Oleic Acid Oxidation (SMP0466383)

Organism: Edwardsiella tarda ATCC 23685
Category: Metabolite Pathway / Metabolic
Propagated by homology from SMP0002039

Summary
The process of oleic acid B-oxidation starts with a 2-trans,5-cis-tetradecadienoyl-CoA that can be either be processed by an enoyl-CoA hydratase by interacting with a water molecules resulting in a 3-hydroxy-5-cis-tetradecenoyl-CoA, which can be oxidized in the fatty acid beta-oxidation. On the other hand 2-trans,5-cis-tetradecadienoyl-CoA can become a 3-trans,5-cis-tetradecadienoyl-CoA through a isomerase. This results interact with a water molecule through a acyl-CoA thioesterase resulting in a hydrogen ion, a coenzyme A and a 3,5-tetradecadienoate